Folate Metabolism in an organism or community that the file does not name
Subsystem of SRR9222338.asm1 (Gibbons-Lab/2021_microbiome_course_data), a genome-scale metabolic model of an organism or community that the file does not name. It holds 17 reactions and 23 genes.
The model file names no subsystems; reactions are grouped by the subsystem or pathway that their identifiers have in BiGG, VMH, KEGG or MetaCyc, so a group may be only a fragment of its pathway.

reaction | equation | compartment | EC | gene rule | PMID
AKP1: Alkaline phosphatase  Dihydroneopterin | 2-Amino-4-hydroxy-6-(erythro-1,2,3-trihydroxypropyl)dihydropteridine triphosphate + 3 H2O -> Dihydroneopterin + 2 H+ + 3 Phosphate | cytosol | 3.1.3.1 | k79_1526_1 or k79_2109_54 | -
FOLR2: Folate reductase | Folate + NADPH + H+ -> 7,8-Dihydrofolate + NADP+ | cytosol | 1.5.1.3 | k79_3506_8 | -
FTCD: Formimidoyltransferase cyclodeaminase reversible | 5-Formiminotetrahydrofolate + 2 H+ -> 5,10-Methenyltetrahydrofolate + Ammonium | cytosol | 4.3.1.4 | k79_1403_39 or k79_2499_1 | -
MTHFC: Methenyltetrahydrofolate cyclohydrolase | H2O + 5,10-Methenyltetrahydrofolate <-> 10-Formyltetrahydrofolate + H+ | cytosol | 1.5.1.15, 3.5.4.9 | k79_1403_16 or k79_144_4 or k79_2499_1 | -
MTHFC_1: Methenyltetrahydrofolate cyclohydrolase | H2O + 5,10-Methenyltetrahydrofolate -> 10-Formyltetrahydrofolate + H+ | cytosol | 1.5.1.15, 3.5.4.9 | k79_144_4 | -
MTHFD: Methylenetetrahydrofolate dehydrogenase (NADP) | 5,10-Methylenetetrahydrofolate + NADP+ <-> 5,10-Methenyltetrahydrofolate + NADPH | cytosol | 1.5.1.5 | k79_1403_16 or k79_144_4 or k79_2499_2 | -
THFAT: Tetrahydrofolate aminomethyltransferase | H2O + 5,10-Methenyltetrahydrofolate -> 5-Formyltetrahydrofolate + H+ | cytosol | 2.1.2.10 | k79_1939_1 or k79_2109_20 or k79_4261_57 | -
FOMETRi: Aminomethyltransferase | 5-Formyltetrahydrofolate + H+ -> H2O + 5,10-Methenyltetrahydrofolate | cytosol | 2.1.2.10 | k79_4261_57 | -
FTHFCL: 5 formethyltetrahydrofolate cyclo ligase | 5-Formyltetrahydrofolate + ATP -> ADP + 5,10-Methenyltetrahydrofolate + Phosphate | cytosol | 6.3.3.2 | k79_630_6 | -
GLUFT: 5-Formyltetrahydrofolate | 5-Formyltetrahydrofolate + L-Glutamate -> N-Formyl-L-glutamate + 5,6,7,8-Tetrahydrofolate | cytosol | 2.1.2.5 | k79_1403_39 | -
FTHFLi: Formate-tetrahydrofolate ligase | ATP + Formate + 5,6,7,8-Tetrahydrofolate -> 10-Formyltetrahydrofolate + ADP + Phosphate | cytosol | 6.3.4.3 | k79_1403_16 or k79_144_4 | -
GLYCL: Glycine Cleavage System | Glycine + NAD+ + 5,6,7,8-Tetrahydrofolate -> CO2 + 5,10-Methylenetetrahydrofolate + NADH + Ammonium | cytosol | 1.4.4.2, 1.8.1.4, 2.1.2.10 | k79_4261_22 or (k79_1634_4 and k79_3506_30 and k79_4261_22 and k79_4261_57) or (k79_1634_4 and k79_4163_2 and k79_4261_22 and k79_4261_57) | -
MTHFD2i: Methylenetetrahydrofolate dehydrogenase  NAD | 5,10-Methylenetetrahydrofolate + NAD+ -> 5,10-Methenyltetrahydrofolate + NADH | cytosol | 1.5.1.15 | k79_1242_51 or k79_144_4 or k79_2499_2 | -
MTHFR3: 5 10 methylenetetrahydrofolatereductase  NADPH | 2 H+ + 5,10-Methylenetetrahydrofolate + NADPH -> 5-Methyltetrahydrofolate + NADP+ | cytosol | 1.5.1.20 | k79_230_18 or k79_230_19 | -
GCALDD: Glycolaldehyde dehydrogenase | Glycolaldehyde + H2O + NAD+ -> Glycolate + 2 H+ + NADH | cytosol | 1.2.1.21 | k79_713_21 | -
HPPK: 2-amino-4-hydroxy-6-hydroxymethyldihydropteridine diphosphokinase | 2 Amino 4 hydroxy 6 hydroxymethyl 7 8 dihydropteridine + ATP -> 2 Amino 4 hydroxy 6 hydroxymethyl 7 8 dihydropteridine diphosphate + AMP + H+ | cytosol | - | k79_1242_41 or k79_2017_30 or k79_642_31 | -
FOLD3: Dihydropteroate synthase | 2 Amino 4 hydroxy 6 hydroxymethyl 7 8 dihydropteridine diphosphate + 4-Aminobenzoate -> Dihydropteroate + Diphosphate | cytosol | 2.5.1.15 | k79_1242_41 | -